Methionine and cysteine metabolism in Escherichia coli BCE011 MS 01
Subsystem of AGORA2 Escherichia coli BCE011 MS 01, a genome-scale metabolic model of Escherichia coli BCE011 MS 01, version 2.01. It holds 30 reactions and 37 genes.

reaction | equation | compartment | EC | gene rule | PMID
HSST: homoserine O-succinyltransferase | L-homoserine + Succinyl-CoA -> CoA + O-Succinyl-L-homoserine | cytosol | 2.3.1.46 | 1116114.3.4139.peg | -
SHSL1r: O-succinylhomoserine lyase reversible | L-cysteine + O-Succinyl-L-homoserine <-> L-cystathionine + H+ + Succinate | cytosol | 4.2.99.9 | ECBCE011MS01_RS20720 or WP_001295694.1 | -
CYSTL: cystathionine b-lyase | L-cystathionine + H2O -> L-homocysteine + Ammonium + Pyruvate | cytosol | 4.4.1.8 | ECBCE011MS01_RS15985 | -
AHC: Adenosylhomocysteinase | S-Adenosyl-L-homocysteine + H2O <-> Adenosine + L-homocysteine | cytosol | 3.3.1.1 | WP_000891621.1 | -
CYSTS: Cystathionine Beta-Synthase | L-homocysteine + L-serine -> L-cystathionine + H2O | cytosol | 4.2.1.22 | 1116114.3.2468_5.peg or 1116114.3.2476_7.peg | -
METS: Methionine Synthase | 5-Methyltetrahydrofolate + L-homocysteine -> H+ + L-methionine + 5,6,7,8-Tetrahydrofolate | cytosol | 2.1.1.13 | 1116114.3.4146.peg | -
METAT: Methionine Adenosyltransferase | ATP + H2O + L-methionine -> S-Adenosyl-L-methionine + phosphate + Diphosphate | cytosol | 2.5.1.6 | ECBCE011MS01_RS15155 | -
5MTHCYST: Methyltransferase | 5 Methyltetrahydropteroyltri L glutamate + S-Adenosyl-L-homocysteine + H+ <-> S-Adenosyl-L-methionine + Tetrahydropteroyltri L glutamate | cytosol | 2.1.1.- | ECBCE011MS01_RS20140 or WP_001414365.1 | -
AMETCMT: S-adenosyl-L-methionine:(S)-coclaurine-N-methyltransferase | S-Adenosyl-L-methionine + (S)-Coclaurine <-> S-Adenosyl-L-homocysteine + H+ + (S)-N-Methylcoclaurine | cytosol | - | WP_001286597.1 or ECBCE011MS01_RS07670 | -
AHCYSNS_r: S-adenosylhomocysteine nucleosidase reversible | S-Adenosyl-L-homocysteine + H2O <-> Adenine + S-Ribosyl-L-homocysteine | cytosol | 3.2.2.9 | ECBCE011MS01_RS00760 and ECBCE011MS01_RS00760 | -
RHCCE: S-ribosylhomocysteine cleavage enzyme | S-Ribosyl-L-homocysteine -> 4,5-dihydroxy-2,3-pentanedione + L-homocysteine | cytosol | 4.4.1.21 | WP_001130211.1 or ECBCE011MS01_RS13805 | -
MTHPTGHM: 5 methyltetrahydropteroyltriglutamate homocysteine S methyltransferase | 5 Methyltetrahydropteroyltri L glutamate + L-homocysteine -> L-methionine + Tetrahydropteroyltri L glutamate | cytosol | 2.1.1.14 | 1116114.3.3956_18.peg | -
METGL: methionine g lyase | H2O + L-methionine -> 2-Oxobutanoate + Methanethiol + Ammonium | cytosol | 4.4.1.11 | ECBCE011MS01_RS09940 | -
SHSL4r: O-succinylhomoserine lyase (elimination), reversible | H2O + O-Succinyl-L-homoserine <-> 2-Oxobutanoate + H+ + Ammonium + Succinate | cytosol | 4.2.99.9 | WP_001295694.1 or ECBCE011MS01_RS20720 | -
METML: L-methionine methanethiol-lyase | L-methionine <-> 2-Aminobut-2-enoate + Methanethiol | cytosol | - | ECBCE011MS01_RS09940 | -
METSOXR1r: L-methionine-S-oxide reductase, reversible | L-Methionine Sulfoxide + Reduced thioredoxin <-> H2O + L-methionine + Oxidized thioredoxin | cytosol | 1.8.4.13, 1.8.4.14 | ECBCE011MS01_RS22220 | -
CYSS3r: cysteine synthase (Thiosulfate) | O-Acetyl-L-serine + Reduced thioredoxin + thiosulfate(2-) <-> Acetate + L-cysteine + H+ + Sulfite + Oxidized thioredoxin | cytosol | 2.5.1.47 | ECBCE011MS01_RS12520 | -
CYSDS: Cysteine Desulfhydrase | L-cysteine + H2O -> Hydrogen sulfide + Ammonium + Pyruvate | cytosol | 4.4.1.1 | ECBCE011MS01_RS15985 | -
CYSS: cysteine synthase | O-Acetyl-L-serine + Hydrogen sulfide -> Acetate + L-cysteine + H+ | cytosol | 2.5.1.47 | 1116114.3.2468_5.peg or 1116114.3.2476_7.peg | -
CYSTA: Cysteine Transaminase | 2-Oxoglutarate + L-cysteine <-> L-glutamate + 3-mercaptopyruvate | cytosol | 2.6.1.1, 2.6.1.3 | WP_001414359.1 | -
UNK3: 2-keto-4-methylthiobutyrate transamination | 2-keto-4-methylthiobutyrate + L-glutamate -> 2-Oxoglutarate + L-methionine | cytosol | 2.6.1.5, 2.6.1.57 | ECBCE011MS01_RS03075 | -
HMR_6515: 3-Mercaptopyruvate:Cyanide Sulfurtransferase | 3-mercaptopyruvate + Sulfite -> Pyruvate + thiosulfate(2-) | cytosol | 2.8.1.2 | ECBCE011MS01_RS04010 or WP_001412877.1 | -
SLBSL: 3-sulfolactate bisulfite-lyase | 3-Sulfolactate <-> H+ + Pyruvate + Sulfite | cytosol | - | ECBCE011MS01_RS08430 or WP_001237796.1 | -
MCLOR: 3-Mercaptolactate:NAD+ Oxidoreductase | 3-Mercaptolactate + NAD+ <-> H+ + 3-mercaptopyruvate + NADH | cytosol | 1.1.1.27 | ECBCE011MS01_RS19045 | -
MCPST: 3-Mercaptopyruvate Sulfurtransferase | hydrogen cyanide + 3-mercaptopyruvate -> H+ + Pyruvate + thiocyanate | cytosol | 2.8.1.2 | WP_001412877.1 or ECBCE011MS01_RS04010 | -
METB1: O-Acetyl-L-homoserine succinate-lyase (adding cysteine) | O-Acetyl-L-homoserine + L-cysteine -> Acetate + L-cystathionine + H+ | cytosol | 2.5.1.48 | 1116114.3.4073.peg | -
AMTH3A3CPT: S-adenosyl-L-methionine:S-adenosyl-L-methionine 3-amino-3-carboxypropyltransferase | 3 S-Adenosyl-L-methionine <-> 3 5-Methylthioadenosine + 4 H+ + Nicotianamine | cytosol | - | ECBCE011MS01_RS12520 | -
RE3009C | Phosphoadenosine phosphosulfate + Reduced thioredoxin -> 2 H+ + adenosine 3,5-bismonophosphate(4-) + Sulfite + Oxidized thioredoxin | cytosol | - | (ECBCE011MS01_RS14175 and unknown gene) or (WP_000213028.1 or WP_000526503.1) | -
SERATi: Serine acetyltransferase (EC 2.3.1.30) | Acetyl-CoA + L-serine -> O-Acetyl-L-serine + CoA | cytosol | 2.3.1.30 | 1116114.3.352_4.peg or 1116114.3.3751_1.peg | -
r0060: L-Serine Ammonia-Lyase Ec:4.3.1.17 | L-serine -> Ammonium + Pyruvate | cytosol | 4.3.1.17 | WP_000624298.1 or ((ECBCE011MS01_RS16525 or ECBCE011MS01_RS14355 or ECBCE011MS01_RS09385) and (ECBCE011MS01_RS09385 or ECBCE011MS01_RS14355 or ECBCE011MS01_RS16525)) | -